GCA_000018045.1 (dienerlab/2026_strain_course): Fe(II) oxidation
Organism: an organism or community that the file does not name
19 reactions and 20 genes.

1. NADH dehydrogenase (ubiquinone-8 & 3 protons) (periplasm) (rxn08972_c0), EC 7.1.1.2
   5 H+ [cytosol] + NADH [cytosol] + Ubiquinone-8 [cytosol] <=> NAD [cytosol] + 4 H+ [extracellular space] + Ubiquinol-8 [cytosol]
   Genes: CP000822_1_2108

2. dihydronicotinamide adenine dinucleotide-coenzyme Q reductase (rxn08975_c0), EC 7.1.1.2
   H+ + NADH + Ubiquinone-8 => NAD + Ubiquinol-8  (cytosol)
   Genes: CP000822_1_2108

3. Complex I dehydrogenase (rxn09523_c0), EC 7.1.1.2
   H+ + NADH + Ubiquinone-6 => NAD + Ubiquinol-6  (cytosol)
   Genes: CP000822_1_2108

4. ubiquinol---cytochrome-c reductase (rxn12750_c0), EC 7.1.1.8
   2 Cytochrome c3+ [extracellular space] + Ubiquinol-8 [extracellular space] => 2 H+ [cytosol] + 2 Cytochrome c2+ [extracellular space] + Ubiquinone-8 [extracellular space]
   Genes: CP000822_1_477 or CP000822_1_478

5. NADH dehydrogenase (methylmenaquinone7 & no proton) (rxn13728_c0), EC 7.1.1.2
   H+ + NADH + methylmenaquinone 7 => NAD + methymenaquinol 7  (cytosol)
   Genes: CP000822_1_2108

6. NADH dehydrogenase (methylmenaquinone-7 & 4 protons) (rxn13729_c0), EC 7.1.1.2
   5 H+ [cytosol] + NADH [cytosol] + methylmenaquinone 7 [cytosol] <=> NAD [cytosol] + 4 H+ [extracellular space] + methymenaquinol 7 [cytosol]
   Genes: CP000822_1_2108

7. quinone reductase (rxn05747_c0), EC 7.1.1.2
   H+ + NADH + Menaquinone 7 => NAD + mql7  (cytosol)
   Genes: CP000822_1_1697 or CP000822_1_2108 or CP000822_1_2775 or CP000822_1_3014 or CP000822_1_3951 or CP000822_1_49

8. cytochrome-c reductase (menaquinol 7: 3 protons) (rxn10044_c0), EC 7.1.1.8
   H+ [cytosol] + 2 Cytochrome c3+ [cytosol] + mql7 [cytosol] <=> 2 Cytochrome c2+ [cytosol] + 3 H+ [extracellular space] + Menaquinone 7 [cytosol]
   Genes: CP000822_1_477 or CP000822_1_478

9. cytochrome c oxidase Complex IV (rxn35347_c0), EC 7.1.1.9
   8 H+ [cytosol] + O2 [cytosol] + 4 Cytochrome c2+ [cytosol] => 2 H2O [cytosol] + 4 Cytochrome c3+ [cytosol] + 4 H+ [extracellular space]
   Genes: CP000822_1_2266 and CP000822_1_2267

10. Ubiquinol:ferricytochrome-c oxidoreductase (rxn06106_c0), EC 7.1.1.8
   2 Cytochrome c3+ + QH2 => 2 H+ + 2 Cytochrome c2+ + Q  (cytosol)
   Genes: CP000822_1_477 or CP000822_1_478

11. NADH:ubiquinone oxidoreductase (rxn06108_c0), EC 1.6.5.9
   H+ + NADH + Q => NAD + QH2  (cytosol)
   Genes: ((CP000822_1_421 or CP000822_1_428) and CP000822_1_422 and CP000822_1_423 and CP000822_1_424 and CP000822_1_425 and CP000822_1_426 and CP000822_1_427 and CP000822_1_429 and CP000822_1_431) or CP000822_1_2108

12. cytochrome-c reductase (ubiquinol8: 4 protons translocated) (rxn13689_c0), EC 7.1.1.8
   2 Cytochrome c3+ [cytosol] + Ubiquinol-8 [cytosol] => 2 Cytochrome c2+ [cytosol] + 2 H+ [extracellular space] + Ubiquinone-8 [cytosol]
   Genes: CP000822_1_477 or CP000822_1_478

13. NADH dehydrogenase (menaquinone-7 & 4 protons) (rxn13727_c0), EC 7.1.1.2
   5 H+ [cytosol] + NADH [cytosol] + Menaquinone 7 [cytosol] => NAD [cytosol] + 4 H+ [extracellular space] + mql7 [cytosol]
   Genes: CP000822_1_2108

14. NADH dehydrogenase (menaquinone-8 & 0 protons) (rxn08971_c0), EC 7.1.1.2
   H+ + NADH + Menaquinone 8 => NAD + Menaquinol 8  (cytosol)
   Genes: CP000822_1_2108

15. NADH dehydrogenase (menaquinone-8 & 3 protons) (periplasm) (rxn08973_c0), EC 7.1.1.2
   NAD [cytosol] + 3 H+ [extracellular space] + Menaquinol 8 [cytosol] => 4 H+ [cytosol] + NADH [cytosol] + Menaquinone 8 [cytosol]
   Genes: CP000822_1_2108

16. NADH dehydrogenase (menaquinone-8 & 2 protons) (rxn10123_c0), EC 7.1.1.2
   3 H+ [cytosol] + NADH [cytosol] + Menaquinone 8 [cytosol] => NAD [cytosol] + 2 H+ [extracellular space] + Menaquinol 8 [cytosol]
   Genes: CP000822_1_2108

17. NADH dehydrogenase (demethylmenaquinone-8 & 3 protons) (periplasm) (rxn08974_c0), EC 7.1.1.2
   NAD [cytosol] + 3 H+ [extracellular space] + 2-Demethylmenaquinol 8 [cytosol] => 4 H+ [cytosol] + NADH [cytosol] + 2-Demethylmenaquinone 8 [cytosol]
   Genes: CP000822_1_2108

18. quinone reductase (rxn08976_c0), EC 7.1.1.2
   H+ + NADH + 2-Demethylmenaquinone 8 => NAD + 2-Demethylmenaquinol 8  (cytosol)
   Genes: CP000822_1_1697 or CP000822_1_2108 or CP000822_1_2775 or CP000822_1_3014 or CP000822_1_3951 or CP000822_1_49

19. NADH dehydrogenase (demethylmenaquinone-8 & 2.8 protons) (rxn10124_c0), EC 7.1.1.2
   3.8 H+ [cytosol] + NADH [cytosol] + 2-Demethylmenaquinone 8 [cytosol] => NAD [cytosol] + 2.8 H+ [extracellular space] + 2-Demethylmenaquinol 8 [cytosol]
   Genes: CP000822_1_2108